Glycolysis/gluconeogenesis in Streptococcus agalactiae GB00082
Subsystem of AGORA2 Streptococcus agalactiae GB00082, a genome-scale metabolic model of Streptococcus agalactiae GB00082, version 2.01. It holds 34 reactions and 47 genes.

- H2O + Salicin 6-phosphate => 2-(Hydroxymethyl)phenol + D-Glucose 6-phosphate in the cytosol. 6-phospho-beta-glucosidase (EC 3.2.1.86), encoded by WP_000215675.1 or WP_000459232.1 or SAG0306_RS119700 or SAG0306_RS112105.
- D-Glucose 6-phosphate <=> beta-D-glucose 6-phosphate in the cytosol. alpha-D-Glucose 6-phosphate ketol-isomerase (EC 5.3.1.9), encoded by QOR44_RS02235 [WP_000148892.1] or SAG0306_RS120560.
- beta-D-glucose 6-phosphate <=> D-Fructose 6-phosphate in the cytosol. beta-D-Glucose 6-phosphate ketol-isomerase (EC 5.3.1.9), encoded by QOR44_RS02235 [WP_000148892.1] or SAG0306_RS120560.
- ATP + D-Fructose 6-phosphate => ADP + D-Fructose 1,6-bisphosphate + H+ in the cytosol. Phosphofructokinase (EC 2.7.1.11), encoded by 1154897.3.316_22.peg.
- D-Fructose 1,6-bisphosphate <=> Dihydroxyacetone phosphate + Glyceraldehyde 3-phosphate in the cytosol. Fructose-Bisphosphate Aldolase (EC 4.1.2.13), encoded by 1154897.3.1379_5.peg.
- Dihydroxyacetone phosphate <=> Glyceraldehyde 3-phosphate in the cytosol. Triose-Phosphate Isomerase (EC 5.3.1.1), encoded by 1154897.3.164_45.peg.
- Glyceraldehyde 3-phosphate + H2O + NADP+ => 3-Phospho-D-glycerate + 2 H+ + NADPH in the cytosol. glyceraldehyde-3-phosphate dehydrogenase (NADP+) irreversible, encoded by SAG0306_RS119545.
- 3-Phospho-D-glycerate + ATP <=> 3-Phospho-D-glyceroyl phosphate + ADP in the cytosol. Phosphoglycerate Kinase (EC 2.7.2.3), encoded by 1154897.3.1263_30.peg.
- Glyceraldehyde 3-phosphate + NAD+ + phosphate <=> 3-Phospho-D-glyceroyl phosphate + H+ + NADH in the cytosol. Glyceraldehyde-3-Phosphate Dehydrogenase (EC 1.2.1.12, 1.2.1.59), no gene assigned.
- Glyceraldehyde 3-phosphate + NADP+ + phosphate <=> 3-Phospho-D-glyceroyl phosphate + H+ + NADPH in the cytosol. D-Glyceraldehyde-3-phosphate:NADP+ oxidoreductase(phosphorylating) (EC 1.2.1.13, 1.2.1.59), encoded by 1154897.3.223_12.peg.
- D-Glycerate 2-phosphate <=> 3-Phospho-D-glycerate in the cytosol. Phosphoglycerate Mutase (EC 5.4.2.1, 5.4.2.11, 5.4.2.12), encoded by 1154897.3.165_33.peg.
- D-Fructose 1,6-bisphosphate + H2O => D-Fructose 6-phosphate + phosphate in the cytosol. Fructose-Bisphosphatase (EC 3.1.3.11), encoded by 1154897.3.921_9.peg.
- D-Glucose 6-phosphate <=> D-Fructose 6-phosphate in the cytosol. Glucose-6-Phosphate Isomerase (EC 5.3.1.9), encoded by 1154897.3.18_27.peg.
- D-Glucose 1-phosphate <=> D-Glucose 6-phosphate in the cytosol. Phosphoglucomutase (EC 5.4.2.2, 5.4.2.5, 5.4.2.8), encoded by QOR44_RS02715 [WP_001106845.1] or SAG0306_RS111935 or WP_000222543.1.
- H2O + Salicin 6-phosphate => 2-(Hydroxymethyl)phenol + beta-D-glucose 6-phosphate in the cytosol. Salicin 6 phosphate glucohydrolase (EC 3.2.1.86), encoded by (WP_000215675.1 or WP_000459232.1 or SAG0306_RS119700 or SAG0306_RS112105) or (SAG0306_RS112105 or WP_000459232.1 or WP_000215675.1 or SAG0306_RS119700).
- Arbutin 6-phosphate + H2O => D-Glucose 6-phosphate + Hydroquinone in the cytosol. Arbutin 6-phosphate glucohydrolase (EC 3.2.1.86), encoded by SAG0306_RS112105 or WP_000215675.1 or WP_000459232.1 or SAG0306_RS119700.
- Arbutin 6-phosphate + H2O => beta-D-glucose 6-phosphate + Hydroquinone in the cytosol. Arbutin 6-phosphate glucohydrolase (EC 3.2.1.86), encoded by (WP_000215675.1 or WP_000459232.1 or SAG0306_RS119700 or SAG0306_RS112105) or (SAG0306_RS112105 or WP_000459232.1 or WP_000215675.1 or SAG0306_RS119700).
- Ethanol + NAD+ <=> Acetaldehyde + H+ + NADH in the cytosol. alcohol dehydrogenase (ethanol) (EC 1.1.1.1, 1.1.1.71), encoded by (SAG0306_RS113240 or SAG0306_RS115440 or SAG0306_RS113245 or QOR44_RS07990 [WP_001200719.1]) or (SAG0306_RS115440 or SAG0306_RS113240 or QOR44_RS07990 [WP_001200719.1] or SAG0306_RS113245).
- Acetaldehyde + H2O + NAD+ => Acetate + 2 H+ + NADH in the cytosol. Aldehyde Dehydrogenase (Acetaldehyde, NAD) (EC 1.2.1.3, 1.2.1.5), encoded by WP_000323650.1.
- Acetate + ATP + CoA => Acetyl-CoA + AMP + Diphosphate in the cytosol. Acetyl Coenzyme A Synthetase (EC 6.2.1.1), no gene assigned.
- S-Acetyldihydrolipoamide + CoA <=> Acetyl-CoA + dihydrolipoamide in the cytosol. pyruvate dehydrogenase (dihydrolipoamide) reversible (EC 2.3.1.12), encoded by SAG0306_RS119270.
- dihydrolipoamide + NAD+ => H+ + lipoamide + NADH in the cytosol. pyruvate dehydrogenase (dihydrolipoamide dehydrogenase) (EC 1.8.1.4), encoded by SAG0306_RS119265 or SAG0306_RS113985.
- D-Glyceraldehyde + H2O + NAD+ => D-glycerate + 2 H+ + NADH in the cytosol. aldehyde dehydrogenase D glyceraldehyde NAD, encoded by WP_000323650.1.
- 6-Phospho-beta-D-glucosyl-(1,4)-D-glucose + H2O => D-Glucose 6-phosphate + D-glucose in the cytosol. 6-phospho-beta-glucosidase (EC 3.2.1.86), encoded by (SAG0306_RS112105 or SAG0306_RS119700 or WP_000459232.1 or WP_000215675.1) or (WP_000459232.1 or SAG0306_RS119700 or WP_000215675.1 or SAG0306_RS112105).
- beta D-glucose <=> D-glucose in the cytosol. aldose 1-epimerase (glucose), reversible (EC 5.1.3.3), encoded by SAG0306_RS116580 or QOR44_RS02455 [WP_000119699.1].
- ATP + D-glucose => ADP + D-Glucose 6-phosphate + H+ in the cytosol. Hexokinase (D-Glucose:ATP) (EC 2.7.1.1, 2.7.1.2), encoded by QOR44_RS02610 [WP_000038547.1] or SAG0306_RS116435.
- D-Glycerate 2-phosphate <=> H2O + Phosphoenolpyruvate in the cytosol. Enolase (EC 4.2.1.11), encoded by 1154897.3.1615_3.peg.
- ADP + H+ + Phosphoenolpyruvate => ATP + Pyruvate in the cytosol. Pyruvate Kinase (EC 2.7.1.40), encoded by 1154897.3.317_36.peg.
- L-lactate + NAD+ <=> H+ + NADH + Pyruvate in the cytosol. L-Lactate Dehydrogenase (EC 1.1.1.27), encoded by (QOR44_RS04470 [WP_000127487.1] or SAG0306_RS114060 or WP_000197058.1 or SAG0306_RS119035) or (SAG0306_RS119035 or SAG0306_RS114060 or QOR44_RS04470 [WP_000127487.1] or WP_000197058.1).
- ATP + phosphate + Pyruvate => AMP + H+ + Phosphoenolpyruvate + Diphosphate in the cytosol. Pyruvate,phosphate dikinase. (EC 2.7.9.1), encoded by SAG0306_RS115105 or WP_000448267.1.
- ATP + D-Fructose 1-phosphate => ADP + D-Fructose 1,6-bisphosphate + H+ in the cytosol. fructose-1-phosphate kinase (EC 2.7.1.56), encoded by (WP_000604244.1 or SAG0306_RS115755) and (SAG0306_RS118255 or WP_000640758.1).
- ATP + D-Glucose 1-phosphate + H+ => ADP alpha-D-glucoside(2-) + Diphosphate in the cytosol. glucose-1-phosphate adenylyltransferase (EC 2.7.7.27), encoded by SAG0306_RS119395 and (WP_000787290.1 or SAG0306_RS119400).
- ATP + beta D-glucose => ADP + beta-D-glucose 6-phosphate + H+ in the cytosol. ATPD-glucose 6-phosphotransferase (EC 2.7.1.1), encoded by QOR44_RS02610 [WP_000038547.1] or SAG0306_RS116435.
- ATP + D-Tagatose 6-phosphate => ADP + H+ + D-Tagatose 1,6-biphosphate in the cytosol. Phosphofructokinase (EC 2.7.1.11), encoded by ((SAG0306_RS115755 or WP_000604244.1) and (SAG0306_RS118255 or WP_000640758.1)) or SAG0306_RS119120 or SAG0306_RS115510.

Genes: WP_000215675.1, WP_000459232.1, SAG0306_RS119700, SAG0306_RS112105, SAG0306_RS113240, SAG0306_RS115440, SAG0306_RS113245, QOR44_RS07990, WP_000323650.1, SAG0306_RS119545, 1154897.3.1615_3.peg, 1154897.3.1379_5.peg, 1154897.3.921_9.peg, WP_000604244.1, SAG0306_RS115755, SAG0306_RS118255, WP_000640758.1, QOR44_RS02235, SAG0306_RS120560, SAG0306_RS116580, QOR44_RS02455, 1154897.3.223_12.peg, SAG0306_RS119395, WP_000787290.1, SAG0306_RS119400, QOR44_RS02610, SAG0306_RS116435, QOR44_RS04470, SAG0306_RS114060, WP_000197058.1, SAG0306_RS119035, SAG0306_RS119270, SAG0306_RS119265, SAG0306_RS113985, 1154897.3.316_22.peg, SAG0306_RS119120, SAG0306_RS115510, 1154897.3.18_27.peg, 1154897.3.1263_30.peg, 1154897.3.165_33.peg, QOR44_RS02715, SAG0306_RS111935, WP_000222543.1, SAG0306_RS115105, WP_000448267.1, 1154897.3.317_36.peg, 1154897.3.164_45.peg